eh1_transposed_filled_constrained (YahyaFarooqi/AntiGEM): Membrane bioenergetics
Organism: Bacillus subtilis subsp. subtilis str. 168
3 reactions and 10 genes.
The model file names no subsystems; reactions are grouped by the subsystem or pathway that their identifiers have in BiGG, VMH, KEGG or MetaCyc, so a group may be only a fragment of its pathway.

1. Cytochrome c reductase  menaquinol 7 3 protons (CYOR3m)
   2 Ferricytochrome c C42H50FeN8O6S2 [cytosol] + H+ [cytosol] + Menaquinol 7 [cytosol] => 2 Ferrocytochrome c C42H50FeN8O6S2 [cytosol] + 3 H+ [extracellular space] + Menaquinone 7 [cytosol]
   Genes: qcrA and qcrB and qcrC

2. Cytochrome c oxidase  He   2 (CYOO3), EC 1.9.3.1
   2 Ferrocytochrome c C42H50FeN8O6S2 [cytosol] + 6 H+ [cytosol] + 0.5 O2 [cytosol] => 2 Ferricytochrome c C42H50FeN8O6S2 [cytosol] + H2O [cytosol] + 4 H+ [extracellular space]
   Genes: ctaC and ctaD and ctaE and ctaF

3. NADH dehydrogenase  Menaquinone 7  no proton (NADH4)
   H+ + Menaquinone 7 + Nicotinamide adenine dinucleotide - reduced => Menaquinol 7 + Nicotinamide adenine dinucleotide  (cytosol)
   Genes: yutJ or ndh or yumB

Genes: qcrA, qcrB, qcrC, ctaC, ctaD, ctaE, ctaF, yutJ, ndh, yumB